One subsystem of AGORA 1.03 Acinetobacter calcoaceticus PHEA-2, a genome-scale metabolic model of Acinetobacter calcoaceticus PHEA-2: 4 reactions and 4 genes.

- 4-Hydroxymethylsalicylate + 2 H+ + NADH + O2 <=> 4-Hydroxymethylcatechol + CO2 + H2O + NAD+ in the cytosol. salicylate,NADH:oxygen oxidoreductase, encoded by g.3519.peg.2220 or g.3519.peg.718.
- 2 H+ + m-Cresotic acid + NADH + O2 => 4-Methylcatechol + CO2 + H2O + NAD+ in the cytosol. salicylate,NADH:oxygen oxidoreductase, encoded by g.3519.peg.718 or g.3519.peg.2220.
- Naphthyl-2-methyl-succinic acid + Succinyl-CoA <=> Naphthyl-2-methyl-succinyl-CoA + Succinate in the cytosol. Acetyl-CoA:acetoacetyl-CoA transferase, alpha subunit (EC 2.8.3.8), encoded by g.3519.peg.999 and g.3519.peg.816.
- 3-Methylsalicylate + 2 H+ + NADH + O2 => 3-Methylcatechol + CO2 + H2O + NAD+ in the cytosol. salicylate,NADH:oxygen oxidoreductase, encoded by g.3519.peg.2220 or g.3519.peg.718.

Subsystem: Naphthalene degradation